Benzoate degradation in Cronobacter sakazakii SP291
Subsystem of Path2Models BMID000000142139, a genome-scale metabolic model of Cronobacter sakazakii SP291. It holds 6 reactions and 6 genes.
The model assigns no subsystems; reactions are grouped by the KEGG pathway of their KEGG reaction, so a group may be only a fragment of its pathway. Arrows are two-way because the pipeline did not curate directions.

1. (S)-3-Hydroxybutanoyl-CoA hydro-lyase (MNXR1863_i), EC 4.2.1.-, 4.2.1.116, 4.2.1.17, 4.2.1.55
   H2O + crotonoyl-CoA(4-) ⇌ (S)-3-hydroxybutanoyl-CoA(4-)  (intracellular)
   Genes: CSSP291_04480 or CSSP291_17190

2. (S)-3-Hydroxybutanoyl-CoA:NADP+ oxidoreductase (MNXR5688_i), EC 1.1.1.157, 1.1.1.35
   H(+) + acetoacetyl-CoA(4-) + NADPH ⇌ (S)-3-hydroxybutanoyl-CoA(4-) + NADP(+)  (intracellular)
   Genes: CSSP291_04480 or CSSP291_17190

3. Acetyl-CoA:acetyl-CoA C-acetyltransferase (MNXR341_i), EC 2.3.1.16, 2.3.1.9
   CoA + acetoacetyl-CoA(4-) ⇌ 2 acetyl-CoA(4-)  (intracellular)
   Genes: CSSP291_02345

4. acetaldehyde:NAD+ oxidoreductase (CoA-acetylating) (MNXR353_i), EC 1.2.1.10
   H(+) + NADH(2-) + acetyl-CoA(4-) ⇌ CoA + acetaldehyde + NAD(+)  (intracellular)
   Genes: CSSP291_07430

5. 4-Carboxymuconolactone carboxy-lyase (MNXR228_i), EC 4.1.1.44
   H(+) + 2-(carboxylatomethyl)-5-oxo-2,5-dihydro-2-furoate(2-) ⇌ CO(2) + 5-oxo-4,5-dihydro-2-furylacetate  (intracellular)
   Genes: CSSP291_03515

6. R03966 (MNXR59574_i), EC 5.3.2.-, 5.3.2.6
   (3E)-2-oxohex-3-enedioate ⇌ (3E)-2-oxohex-3-enedioate  (intracellular)
   Genes: CSSP291_08950